Organism: Homo sapiens
Category: Metabolic

## Summary
A triglyceride (TG, triacylglycerol, TAG, or triacylglyceride) is an ester derived from glycerol and three fatty acids. Triglycerides are the main constituents of body fat in humans and other animals, as well as vegetable fat. They are also present in the blood to enable the bidirectional transference of adipose fat and blood glucose from the liver, and are a major component of human skin oils. (Wikipedia) De novo biosynthesis of triglycerides is also known as the phosphatidic acid pathway, and it is mainly associated with the liver and adipose tissue. All membrane-localized enzymes are coloured dark green in the image. First, dihydroxyacetone phosphate (or glycerone phosphate) from glycolysis is used by the cytosolic enzyme glycerol-3-phosphate dehydrogenase [NAD(+)] to synthesize sn-glycerol 3-phosphate. Second, the mitochondrial outer membrane enzyme glycerol-3-phosphate acyltransferase esterifies an acyl-group to the sn-1 position of sn-glycerol 3-phosphate to form 1-acyl-sn-glycerol 3-phosphate (lysophosphatidic acid or LPA). The next three steps are localized to the endoplasmic reticulum membrane. The enzyme 1-acyl-sn-glycerol-3-phosphate acyltransferase converts LPA into phosphatidic acid (1,2-diacyl-sn-glycerol 3-phosphate) by esterifying an acyl-group to the sn-2 position of the glycerol backbone. Next, magnesium-dependent phosphatidate phosphatase catalyzes the conversion of phosphatidic acid into diacylglycerol. Last, the enzyme diacylglycerol O-acyltransferase synthesizes triacylglycerol from diacylglycerol and a fatty acyl-CoA.

## Reactions and transport
1. NADH + Dihydroxyacetone phosphate + Hydrogen Ion => NAD + Glycerol 3-phosphate; catalysed by Glycerol-3-phosphate dehydrogenase [NAD(+)], cytoplasmic (GPD1)
2. Stearoyl-CoA + Glycerol 3-phosphate => Coenzyme A + LPA(18:0/0:0); catalysed by Glycerol-3-phosphate acyltransferase 1, mitochondrial (GPAM)
3. Tetracosanoyl-CoA + LPA(18:0/0:0) => Coenzyme A + PA(18:0/24:0); catalysed by 1-acyl-sn-glycerol-3-phosphate acyltransferase alpha (AGPAT1)
4. Water + PA(18:0/24:0) => DG(18:0/24:0/0:0) + Phosphate; catalysed by Phosphatidate phosphatase LPIN1 (LPIN1)
5. DG(18:0/24:0/0:0) + Eicosatetraenoyl-CoA => Coenzyme A + TG(18:0/24:0/20:4(8Z,11Z,14Z,17Z)); catalysed by Diacylglycerol O-acyltransferase 1 (DGAT1)

## Linked pathways
Glycolysis via Dihydroxyacetone phosphate

## Proteins
Glycerol-3-phosphate acyltransferase 1, mitochondrial (GPAM, Q9HCL2); Glycerol-3-phosphate dehydrogenase [NAD(+)], cytoplasmic (GPD1, P21695); 1-acyl-sn-glycerol-3-phosphate acyltransferase alpha (AGPAT1, Q99943); Diacylglycerol O-acyltransferase 1 (DGAT1, O75907); Phosphatidate phosphatase LPIN1 (LPIN1, Q14693)

## Metabolites
Coenzyme A; DG(18:0/24:0/0:0); Dihydroxyacetone phosphate; Eicosatetraenoyl-CoA; Glycerol 3-phosphate; Hydrogen Ion; LPA(18:0/0:0); NAD; NADH; PA(18:0/24:0); Phosphate; Stearoyl-CoA; TG(18:0/24:0/20:4(8Z,11Z,14Z,17Z)); Tetracosanoyl-CoA; Water

## References
PMID 18238778, PMID 21873652, PMID 16214399, PMID 8944226, PMID 24549054, PMID 7772607, PMID 14702039, PMID 17974005

Pathway: De Novo Triacylglycerol Biosynthesis TG(18:0/24:0/20:4(8Z,11Z,14Z,17Z)) (SMP0018391, PW019266)